De Novo Triacylglycerol Biosynthesis TG(20:1(11Z)/20:2(11Z,14Z)/20:5(5Z,8Z,11Z,14Z,17Z)) (SMP0034456, PW035358)

Organism: Homo sapiens
Category: Metabolic

Summary
A triglyceride (TG, triacylglycerol, TAG, or triacylglyceride) is an ester derived from glycerol and three fatty acids. Triglycerides are the main constituents of body fat in humans and other animals, as well as vegetable fat. They are also present in the blood to enable the bidirectional transference of adipose fat and blood glucose from the liver, and are a major component of human skin oils. (Wikipedia) De novo biosynthesis of triglycerides is also known as the phosphatidic acid pathway, and it is mainly associated with the liver and adipose tissue. All membrane-localized enzymes are coloured dark green in the image. First, dihydroxyacetone phosphate (or glycerone phosphate) from glycolysis is used by the cytosolic enzyme glycerol-3-phosphate dehydrogenase [NAD(+)] to synthesize sn-glycerol 3-phosphate. Second, the mitochondrial outer membrane enzyme glycerol-3-phosphate acyltransferase esterifies an acyl-group to the sn-1 position of sn-glycerol 3-phosphate to form 1-acyl-sn-glycerol 3-phosphate (lysophosphatidic acid or LPA). The next three steps are localized to the endoplasmic reticulum membrane. The enzyme 1-acyl-sn-glycerol-3-phosphate acyltransferase converts LPA into phosphatidic acid (1,2-diacyl-sn-glycerol 3-phosphate) by esterifying an acyl-group to the sn-2 position of the glycerol backbone. Next, magnesium-dependent phosphatidate phosphatase catalyzes the conversion of phosphatidic acid into diacylglycerol. Last, the enzyme diacylglycerol O-acyltransferase synthesizes triacylglycerol from diacylglycerol and a fatty acyl-CoA.

Reactions
1. NADH + Dihydroxyacetone phosphate + Hydrogen Ion => NAD + Glycerol 3-phosphate; enzyme: Glycerol-3-phosphate dehydrogenase [NAD(+)], cytoplasmic (GPD1)
2. Gondoyl-CoA + Glycerol 3-phosphate => Coenzyme A + LPA(20:1(11Z)/0:0); enzyme: Glycerol-3-phosphate acyltransferase 1, mitochondrial (GPAM)
3. LPA(20:1(11Z)/0:0) + Eicosadienoyl-CoA => Coenzyme A + PA(20:1(11Z)/20:2(11Z,14Z)); enzyme: 1-acyl-sn-glycerol-3-phosphate acyltransferase alpha (AGPAT1)
4. Water + PA(20:1(11Z)/20:2(11Z,14Z)) => DG(20:1(11Z)/20:2(11Z,14Z)/0:0) + Phosphate; enzyme: Phosphatidate phosphatase LPIN1 (LPIN1)
5. Eicosapentaenoyl-CoA + DG(20:1(11Z)/20:2(11Z,14Z)/0:0) => Coenzyme A + TG(20:1(11Z)/20:2(11Z,14Z)/20:5(5Z,8Z,11Z,14Z,17Z)); enzyme: Diacylglycerol O-acyltransferase 1 (DGAT1)

Linked pathways
Glycolysis via Dihydroxyacetone phosphate

Proteins
Glycerol-3-phosphate acyltransferase 1, mitochondrial (GPAM, Q9HCL2); Glycerol-3-phosphate dehydrogenase [NAD(+)], cytoplasmic (GPD1, P21695); 1-acyl-sn-glycerol-3-phosphate acyltransferase alpha (AGPAT1, Q99943); Diacylglycerol O-acyltransferase 1 (DGAT1, O75907); Phosphatidate phosphatase LPIN1 (LPIN1, Q14693)

Metabolites
Coenzyme A; DG(20:1(11Z)/20:2(11Z,14Z)/0:0); Dihydroxyacetone phosphate; Eicosadienoyl-CoA; Eicosapentaenoyl-CoA; Glycerol 3-phosphate; Gondoyl-CoA; Hydrogen Ion; LPA(20:1(11Z)/0:0); NAD; NADH; PA(20:1(11Z)/20:2(11Z,14Z)); Phosphate; TG(20:1(11Z)/20:2(11Z,14Z)/20:5(5Z,8Z,11Z,14Z,17Z)); Water

References
PMID 18238778, PMID 21873652, PMID 16214399, PMID 8944226, PMID 24549054, PMID 7772607, PMID 14702039, PMID 17974005